UDP-N-acetylmuramoyl-pentapeptide biosynthesis I (meso-diaminopimelate containing) in an organism or community that the file does not name
Subsystem of filtered-Reactions.tbl (DriesClose/Validation-PaRMMoSaHN), a genome-scale metabolic model of an organism or community that the file does not name. It holds 10 reactions and 9 genes.

reaction | equation | compartment | EC | gene rule | PMID
glutamate racemase | L-Glutamate <=> D-Glutamate | cytosol | 5.1.1.3 | EABAIN_06890 | -
UDP-N-acetylmuramoyl-L-alanine:D-glutamate ligase(ADP-forming) | ATP + D-Glutamate + UDP-N-acetylmuramoyl-L-alanine => Phosphate + H+ + ADP + UDP-N-acetylmuramoyl-L-alanyl-D-glutamate | cytosol | 6.3.2.9 | EABAIN_08265 | -
UDP-N-acetylmuramoyl-L-alanyl-D-glutamate:(L)-meso-2,6-diaminoheptanedioate gamma-ligase (ADP-forming) | ATP + meso-2,6-Diaminopimelate + UDP-N-acetylmuramoyl-L-alanyl-D-glutamate => Phosphate + H+ + ADP + UDP-N-acetylmuramoyl-L-alanyl-D-gamma-glutamyl-meso-2-6-diaminopimelate | cytosol | 6.3.2.13 | EABAIN_09840 | -
UDP-N-acetylmuramoyl-L-alanyl-D-glutamyl-meso-2,6-diaminoheptanedioate:D-alanyl-D-alanine ligase(ADP-forming) | ATP + Ala-Ala + UDP-N-acetylmuramoyl-L-alanyl-D-gamma-glutamyl-meso-2-6-diaminopimelate => Phosphate + H+ + ADP + UDP-N-acetylmuramoyl-L-alanyl-D-glutamyl-6-carboxy-L-lysyl-D-alanyl- D-alanine | cytosol | 6.3.2.10 | EABAIN_01935 | -
Phosphoenolpyruvate:UDP-N-acetyl-D-glucosamine 1-carboxyvinyl-transferase | Phosphoenolpyruvate + UDP-N-acetylglucosamine => Phosphate + UDP-N-acetylglucosamine enolpyruvate | cytosol | 2.5.1.7 | EABAIN_01780 or EABAIN_02595 | -
UDP-N-acetylmuramate:NADP+ oxidoreductase | H+ + NADH + UDP-N-acetylglucosamine enolpyruvate => NAD + UDP-MurNAc | cytosol | 1.3.1.98, 1.1.1.158 | EABAIN_06195 | -
UDP-N-acetylmuramate:L-alanine ligase (ADP-forming) | ATP + L-Alanine + UDP-MurNAc => Phosphate + H+ + ADP + UDP-N-acetylmuramoyl-L-alanine | cytosol | 6.3.2.8 | EABAIN_11320 | -
UDP-N-acetylmuramate:NADP+ oxidoreductase | H+ + NADPH + UDP-N-acetylglucosamine enolpyruvate => NADP + UDP-MurNAc | cytosol | 1.3.1.98, 1.1.1.158 | EABAIN_06195 | -
D-AlanineD-Alanine ligase (ADP-forming) | ATP + 2 D-Alanine => Phosphate + H+ + ADP + Ala-Ala | cytosol | 6.3.2.4 | EABAIN_01930 | -
UDP-N-acetylmuramoyl-L-alanyl-D-glutamyl-L-lysine:alanyl-D-alanine ligase (ADP-forming) | ATP + Ala-Ala + UDP-N-acetylmuramoyl-L-alanyl-D-glutamyl-L-lysine => Phosphate + H+ + ADP + UDP-N-acetylmuramoyl-L-alanyl-D-glutamyl-L-lysyl-D-alanyl-D-alanine | cytosol | 6.3.2.10 | EABAIN_01935 | -

Genes: EABAIN_06890, EABAIN_01780, EABAIN_02595, EABAIN_01930, EABAIN_08265, EABAIN_09840, EABAIN_06195, EABAIN_11320, EABAIN_01935